Zeatin biosynthesis in Halomonas elongata (strain ATCC 33173 / DSM 2581 / NBRC 15536 / NCIMB 2198 / 1H9)
Subsystem of Path2Models BMID000000140782, a genome-scale metabolic model of Halomonas elongata (strain ATCC 33173 / DSM 2581 / NBRC 15536 / NCIMB 2198 / 1H9). It holds 1 reaction and 1 gene.
The model assigns no subsystems; reactions are grouped by the KEGG pathway of their KEGG reaction, so a group may be only a fragment of its pathway. Arrows are two-way because the pipeline did not curate directions.

reaction | equation | compartment | EC | gene rule | PMID
delta2-isopentenyl-diphosphate:tRNA isopentenyltransferase | Dimethylallyl diphosphate + polynucleotide ⇌ diphosphate(3-) + tRNA containing 6-isopentenyladenosine | intracellular | 2.5.1.75, 2.5.1.8 | miaA | -